Reactions with no subsystem in Escherichia coli KTE79
Subsystem of AGORA2 Escherichia coli KTE79, a genome-scale metabolic model of Escherichia coli KTE79, version 2.01. It holds 41 reactions and 20 genes.

- ADP [cytosol] + 4 H+ [periplasm] + phosphate [cytosol] => ATP [cytosol] + H2O [cytosol] + 3 H+ [cytosol]. ATP synthase (four protons for one ATP), periplasmatic, no gene assigned.
- 2 H+ [cytosol] + 0.5 O2 [cytosol] + Ubiquinol-8 [cytosol] => H2O [cytosol] + 2 H+ [periplasm] + Ubiquinone-8 [cytosol]. cytochrome oxidase bd (ubiquinol-8: 2 protons), periplasmatic, no gene assigned.
- Formate [cytosol] + 3 H+ [cytosol] + Ubiquinone-8 [cytosol] => CO2 [cytosol] + 2 H+ [periplasm] + Ubiquinol-8 [cytosol]. formate dehydrogenase (quinone-8: 2 protons), periplasmatic, no gene assigned.
- Reduced FMN + Isethionic acid + O2 => FMN + glycolaldehyde + H2O + H+ + Sulfite in the cytosol. FMNH2-dependent monooxygenase (EC 1.14.14.5), encoded by WP_001589974.1 or A1UU_RS08080.
- Reduced FMN + methanesulfonate + O2 => formaldehyde + FMN + H2O + H+ + Sulfite in the cytosol. FMNH2-dependent monooxygenase (methanesulfonate) (EC 1.14.14.34, 1.14.14.5, 1.14.14.), encoded by A1UU_RS08080 or WP_001589974.1.
- ethanesulfonate + Reduced FMN + O2 => Acetaldehyde + FMN + H2O + H+ + Sulfite in the cytosol. FMNH2-dependent monooxygenase (ethanesulfonate), encoded by WP_001589974.1 or A1UU_RS08080.
- butanesulfonate + Reduced FMN + O2 => Butanal + FMN + H2O + H+ + Sulfite in the cytosol. FMNH2-dependent monooxygenase (butanesulfonate) (EC 1.14.14.5), encoded by WP_001589974.1 or A1UU_RS08080.
- Reduced FMN + hexanesulfonate + O2 => FMN + H2O + H+ + hexanal + Sulfite in the cytosol. FMN-dependent monooxygenase (hexanesulfonate), encoded by A1UU_RS08080 or WP_001589974.1.
- Reduced FMN + O2 + sulfoacetate => FMN + glyoxylate + H2O + H+ + Sulfite in the cytosol. FMNH2-dependent monooxygenase (sulfoacetate), encoded by WP_001589974.1 or A1UU_RS08080.
- 2 Fe2+ + H+ + NAD+ <=> 2 Fe3+ + NADH in the cytosol. Fe2 NAD oxidoreductase, encoded by A1UU_RS08710.
- 0.0030965 10-Formyltetrahydrofolate + 0.0030965 2-Demethylmenaquinone 8 + 0.0030965 5-Methyltetrahydrofolate + 0.0030965 acyl carrier protein + 0.025011 Peptidoglycan polymer (n subunits) + 0.0030965 Adenosylcobalamin + 0.42793 L-alanine + 0.0030965 S-Adenosyl-L-methionine + 0.2467 L-arginine + 0.20083 L-asparagine + 0.20083 L-aspartate + 40.1102 ATP + 0.0030965 calcium(2+) + 0.0030965 Chloride + 0.010648 cardiolipin (tetraoctadecanoyl, n-C18:0) + 0.010648 cardiolipin (14-methyl-hexadecanoyl, anteiso-C17) + 0.010648 cardiolipin (15-methyl-hexadecanoyl, iso-C17) + 0.0030965 CoA + 0.0030965 Co2+ + 0.025011 core oligosaccharide lipid A + 0.084104 CTP + 0.0030965 Cu2+ + 0.076147 L-cysteine + 0.015636 dATP + 0.016405 dCTP + 0.016405 dGTP + DNA replication + 0.02504 dTDP-L-rhamnose + 0.015636 dTTP + 0.0030965 FAD + 0.0030965 Fe2+ + 0.0030965 Fe3+ + 0.21909 L-glutamine + 0.21909 L-glutamate + 0.50987 Glycine + 0.0030965 Reduced glutathione + 0.13541 GTP + 35.5403 H2O + 0.079264 L-histidine + 0.2418 L-isoleucine + 0.0030965 potassium + 0.02504 KDO(2)-lipid IV(A) with laurate + 0.37539 L-leucine + 0.28544 L-lysine + 0.1278 L-methionine + 0.0030965 magnesium + 0.0030965 Mn2+ + 0.0030965 Menaquinone 8 + 0.0030965 NAD+ + 0.0030965 NADP+ + 0.010648 phosphatidylethanolamine (dioctadecanoyl, n-C18:0) + 0.010648 Phosphatidylethanolamine (14-methyl-hexadecanoyl, anteiso-C17) + 0.010648 Phosphatidylethanolamine (15-methyl-hexadecanoyl, iso-C17) + 0.010648 Phosphatidylglycerol (dioctadecanoyl, n-C18:0) + 0.010648 Phosphatidylglycerol (14-methyl-hexadecanoyl, anteiso-C17) + 0.010648 Phosphatidylglycerol (15-methyl-hexadecanoyl, iso-C17) + 0.15452 L-phenylalanine + 0.0030965 Protoheme + 0.18435 L-proline + Protein biosynthesis + 0.0030965 Putrescine + 0.0030965 Pyridoxal 5-phosphate + 0.0030965 Ubiquinone-8 + 0.0030965 Riboflavin + RNA transcription + 0.17946 L-serine + 0.0030965 Siroheme + 0.0030965 sulfate + 0.0030965 Spermidine + 0.0030965 5,6,7,8-Tetrahydrofolate + 0.0030965 Thiamine diphosphate + 0.21107 L-threonine + 0.047202 L-tryptophan + 0.12068 L-tyrosine + 0.025011 Undecaprenyl diphosphate + 0.090832 UTP + 0.35223 L-valine + 0.0030965 Zinc => 0.025011 Peptidoglycan polymer (n-1 subunits) + 40 ADP + 0.0030965 apoprotein + Produced biomass + 0.0030965 Cobinamide + 0.0030965 5,6-Dimethylbenzimidazole + 40 H+ + 39.9969 phosphate + 0.4846 Diphosphate in the cytosol. bio1, no gene assigned.
- H+ + NADH + Riboflavin => NAD+ + Reduced riboflavin in the cytosol. flavin reductase (NAD) (EC 1.5.1.36, 1.5.1.41), encoded by A1UU_RS09940.
- Reduced ferredoxin + NADP+ => Oxidized ferredoxin + H+ + NADPH in the cytosol. frdo (EC 1.18.1.2), encoded by WP_001590973.1 or A1UU_RS15135 or WP_001590216.1.
- Reduced ferredoxin => Oxidized ferredoxin + Hydrogen in the cytosol. hydrogen:ferredoxin oxidoreductase (EC 1.12.7.2), no gene assigned.
- Hydrogen [cytosol] + 2 H+ [cytosol] + Ubiquinone-8 [cytosol] => 2 H+ [periplasm] + Ubiquinol-8 [cytosol]. hydrogenase (ubiquinone-8: 2 protons), periplasmatic, no gene assigned.
- Hydrogen [cytosol] + 2 H+ [cytosol] + Menaquinone 8 [cytosol] => 2 H+ [periplasm] + Menaquinol 8 [cytosol]. Hydrogenase (menaquinone8: 2 protons), periplasmatic, no gene assigned.
- 4 H+ [cytosol] + Menaquinol 8 [cytosol] + 0.5 O2 [cytosol] => H2O [cytosol] + 4 H+ [periplasm] + Menaquinone 8 [cytosol]. Cytochrome oxidase, proton pump (Menaquinol), periplasmatic, no gene assigned.
- H+ + Menaquinone 8 + NADH => Menaquinol 8 + NAD+ in the cytosol. NADH dehydrogenase (menaquinone-8 & 0 protons) (EC 1.6.5.3), encoded by A1UU_RS07035 or WP_000211045.1.
- 2 H+ [cytosol] + Menaquinol 8 [cytosol] + 0.5 O2 [cytosol] => H2O [cytosol] + 2 H+ [periplasm] + Menaquinone 8 [cytosol]. cytochrome oxidase bd (menaquinol-8: 2 protons), periplasmatic, no gene assigned.
- Dimethyl sulfoxide + Menaquinol 8 => Dimethyl sulfide + H2O + Menaquinone 8 in the cytosol. Dimethyl sulfoxide reductase (Menaquinol 8) (EC 1.8.5.3), encoded by A1UU_RS08270 and A1UU_RS08265 and A1UU_RS08260.
- Dimethyl sulfoxide [periplasm] + Menaquinol 8 [cytosol] => Dimethyl sulfide [periplasm] + H2O [periplasm] + Menaquinone 8 [cytosol]. Dimethyl sulfoxide reductase (Menaquinol), periplasmatic, no gene assigned.
- 2 H+ [periplasm] + 3 Menaquinol 8 [cytosol] + Nitrite [periplasm] => 2 H2O [periplasm] + 3 Menaquinone 8 [cytosol] + Ammonium [periplasm]. Ammonia-forming cytochrome c nitrite reductase, periplasmic (Menaquinol), periplasmatic, no gene assigned.
- 2 H+ [cytosol] + Menaquinol 8 [cytosol] + Nitrate [cytosol] => H2O [cytosol] + 2 H+ [periplasm] + Menaquinone 8 [cytosol] + Nitrite [cytosol]. Nitrate reductase (Menaquinol-8), periplasmatic, no gene assigned.
- 5 H+ + 3 NADH + Nitrite => 2 H2O + 3 NAD+ + Ammonium in the cytosol. nitrite Reductase (NADH) (EC 1.7.1.15), encoded by 1182686.3.811_50.peg.
- 5 H+ + 3 NADPH + Nitrite => 2 H2O + 3 NADP+ + Ammonium in the cytosol. Nitrite reductase (NADP) (EC 1.7.1.4), encoded by 1182686.3.811_50.peg.
- 6 Ferricytochrome c + 2 H2O + Ammonium <=> 6 Ferrocytochrome C + 8 H+ + Nitrite in the cytosol. Cytochrome c nitrite reductase (EC 1.7.2.2), encoded by A1UU_RS14385.
- Menaquinol 8 [cytosol] + Nitrate [periplasm] => H2O [periplasm] + Menaquinone 8 [cytosol] + Nitrite [periplasm]. Respiratory nitrate reductase, periplasmic (Menaquinol), periplasmatic, no gene assigned.
- 2 H+ [periplasm] + Nitrite [periplasm] + 3 Ubiquinol-8 [cytosol] => 2 H2O [periplasm] + Ammonium [periplasm] + 3 Ubiquinone-8 [cytosol]. Ammonia-forming cytochrome c nitrite reductase, periplasmic (Ubiquinol), periplasmatic, no gene assigned.
- H+ + Menaquinol 8 + Trimethylamine N-oxide => H2O + Menaquinone 8 + trimethylamine in the cytosol. Trimethylamine N-oxide reductase (menaquinol 8) (EC 1.6.6.9), encoded by A1UU_RS08265 and A1UU_RS08260 and A1UU_RS08270.
- H+ [periplasm] + Menaquinol 8 [cytosol] + Trimethylamine N-oxide [periplasm] => H2O [periplasm] + Menaquinone 8 [cytosol] + trimethylamine [periplasm]. Trimethylamine N-oxide reductase menaquinol 8 (extracellular) irreversible, periplasmatic, no gene assigned.
- 2-Demethylmenaquinol 8 [cytosol] + H+ [periplasm] + Trimethylamine N-oxide [periplasm] <=> 2-Demethylmenaquinone 8 [cytosol] + H2O [periplasm] + trimethylamine [periplasm]. Trimethylamine N-oxide reductase demethylmenaquinol 8 (extracellular), periplasmatic, no gene assigned.
- 2-Demethylmenaquinone 8 + Hydrogen => 2-Demethylmenaquinol 8 in the cytosol. Hydrogenase (Demethylmenaquinone-8: 2 protons) (EC 1.12.99.6), encoded by (A1UU_RS19835 or A1UU_RS07925) and (A1UU_RS19820 or A1UU_RS07565 or A1UU_RS07930).
- 2-Demethylmenaquinol 8 + Dimethyl sulfoxide => 2-Demethylmenaquinone 8 + Dimethyl sulfide + H2O in the cytosol. Dimethyl sulfoxide reductase (Demethylmenaquinol 8) (EC 1.8.5.3), encoded by A1UU_RS08265 and A1UU_RS08260 and A1UU_RS08270.
- 2-Demethylmenaquinone 8 + H+ + NADH => 2-Demethylmenaquinol 8 + NAD+ in the cytosol. NADH dehydrogenase (demethylmenaquinone-8 & 0 protons) (EC 1.6.5.3), encoded by WP_000211045.1 or A1UU_RS07035.
- 2-Demethylmenaquinol 8 [cytosol] + Dimethyl sulfoxide [periplasm] => 2-Demethylmenaquinone 8 [cytosol] + Dimethyl sulfide [periplasm] + H2O [periplasm]. Dimethyl sulfoxide reductase (2-demethylmenaquinone), periplasmatic, no gene assigned.
- 2-Demethylmenaquinol 8 + H+ + Trimethylamine N-oxide => 2-Demethylmenaquinone 8 + H2O + trimethylamine in the cytosol. Trimethylamine N-oxide reductase (demethylmenaquinol 8) (EC 1.6.6.9), encoded by A1UU_RS08270 and A1UU_RS08265 and A1UU_RS08260.
- H+ + NADH + Ubiquinone-8 => NAD+ + Ubiquinol-8 in the cytosol. NADH dehydrogenase (ubiquinone-8 ) (EC 1.6.5.3), encoded by WP_000211045.1 or A1UU_RS07035.
- 4.5 H+ [cytosol] + NADH [cytosol] + Ubiquinone-8 [cytosol] => 3.5 H+ [periplasm] + NAD+ [cytosol] + Ubiquinol-8 [cytosol]. NADH dehydrogenase (ubiquinone-8 & 3.5 protons), periplasmatic, no gene assigned.
- 2 H+ [cytosol] + Nitrate [cytosol] + Ubiquinol-8 [cytosol] => H2O [cytosol] + 2 H+ [periplasm] + Nitrite [cytosol] + Ubiquinone-8 [cytosol]. Nitrate reductase (Ubiquinol-8), periplasmatic, no gene assigned.
- Nitrate [periplasm] + Ubiquinol-8 [cytosol] => H2O [periplasm] + Nitrite [periplasm] + Ubiquinone-8 [cytosol]. Respiratory nitrate reductase, periplasmic (Ubiquinol), periplasmatic, no gene assigned.
- Glycerol 3-phosphate + Chinone <=> Dihydroxyacetone phosphate + Hydroquinone in the cytosol. sn-glycerol 3-phosphate:quinone oxidoreductase, encoded by WP_001579129.1.